Terpenoid backbone biosynthesis in Pseudomonas putida B6 2
Subsystem of AGORA2 Pseudomonas putida B6 2, a genome-scale metabolic model of Pseudomonas putida B6 2, version 2.01. It holds 14 reactions and 7 genes.
Reactions are grouped by the subsystem they have in other AGORA2 strains.

- Glyceraldehyde 3-phosphate + proton + Pyruvate → Carbon dioxide + 1-deoxy-D-xylulose 5-phosphate in the cytoplasm. 1-deoxy-D-xylulose 5-phosphate synthase (EC 4.1.3.37), encoded by 1081940.5.536.peg.
- 1-deoxy-D-xylulose 5-phosphate + proton + Nicotinamide adenine dinucleotide phosphate - reduced ⇌ 2-C-methyl-D-erythritol 4-phosphate + Nicotinamide adenine dinucleotide phosphate in the cytoplasm. 1-deoxy-D-xylulose reductoisomerase, reversible (EC 1.1.1.267), encoded by KKK_RS19870.
- 2-C-methyl-D-erythritol 4-phosphate + CTP + proton → 4-(cytidine 5-diphospho)-2-C-methyl-D-erythritol + Diphosphate in the cytoplasm. 2-C-methyl-D-erythritol 4-phosphate cytidylyltransferase (EC 2.7.7.60), encoded by KKK_RS19790.
- 4-(cytidine 5-diphospho)-2-C-methyl-D-erythritol + ATP → 2-phospho-4-(cytidine 5-diphospho)-2-C-methyl-D-erythritol + ADP + proton in the cytoplasm. 4-(cytidine 5-diphospho)-2-C-methyl-D-erythritol kinase (EC 2.7.1.148), no gene assigned.
- 2-phospho-4-(cytidine 5-diphospho)-2-C-methyl-D-erythritol → 2-C-methyl-D-erythritol 2,4-cyclodiphosphate + CMP in the cytoplasm. 2-C-methyl-D-erythritol 2,4-cyclodiphosphate synthase (EC 4.6.1.12), encoded by KKK_RS19770.
- 2-C-methyl-D-erythritol 2,4-cyclodiphosphate + Nicotinamide adenine dinucleotide - reduced → 1-hydroxy-2-methyl-2-(E)-butenyl 4-diphosphate + Water + Nicotinamide adenine dinucleotide in the cytoplasm. 2C-methyl-D-erythritol 2,4 cyclodiphosphate dehydratase (EC 1.17.7.1), encoded by KKK_RS28095.
- 1-hydroxy-2-methyl-2-(E)-butenyl 4-diphosphate + proton + Nicotinamide adenine dinucleotide - reduced → Dimethylallyl diphosphate + Water + Nicotinamide adenine dinucleotide in the cytoplasm. 1-hydroxy-2-methyl-2-(E)-butenyl 4-diphosphate reductase (dmpp) (EC 1.17.1.2), encoded by KKK_RS03475.
- 1-hydroxy-2-methyl-2-(E)-butenyl 4-diphosphate + proton + Nicotinamide adenine dinucleotide phosphate - reduced ⇌ Dimethylallyl diphosphate + Water + Nicotinamide adenine dinucleotide phosphate in the cytoplasm. 4-hydroxy-3-methylbut-2-enyl diphosphate reductase (NADP), reversible (EC 1.17.1.2), encoded by KKK_RS03475.
- 1-hydroxy-2-methyl-2-(E)-butenyl 4-diphosphate + proton + Nicotinamide adenine dinucleotide - reduced → Water + Isopentenyl diphosphate + Nicotinamide adenine dinucleotide in the cytoplasm. 1-hydroxy-2-methyl-2-(E)-butenyl 4-diphosphate reductase (ipdp) (EC 1.17.1.2), encoded by KKK_RS03475.
- all-trans-Heptaprenyl diphosphate + Isopentenyl diphosphate → all-trans-Octaprenyl diphosphate + Diphosphate in the cytoplasm. all-trans-Heptaprenyltransferase (EC 2.5.1.90), no gene assigned.
- all-trans-Hexaprenyl diphosphate + Isopentenyl diphosphate → all-trans-Heptaprenyl diphosphate + Diphosphate in the cytoplasm. trans-hexaprenyltranstransferase (EC 2.5.1.30), no gene assigned.
- Farnesyl diphosphate + 3 Isopentenyl diphosphate → all-trans-Hexaprenyl diphosphate + 3 Diphosphate in the cytoplasm. Hexaprenyl-pyrophosphate-synthase (EC 2.5.1.83), no gene assigned.
- 1-hydroxy-2-methyl-2-(E)-butenyl 4-diphosphate + proton + Nicotinamide adenine dinucleotide phosphate - reduced → Water + Isopentenyl diphosphate + Nicotinamide adenine dinucleotide phosphate in the cytoplasm. isopentenyl-diphosphateNAD(P)+ oxidoreductase (EC 1.17.1.2), encoded by KKK_RS03475.
- 4-hydroxybenzoate + all-trans-Nonaprenyl diphosphate; solanesyl diphosphate ⇌ Nonaprenyl-4-hydroxybenzoate + Diphosphate in the cytoplasm. solanesyl-diphosphate:4-hydroxybenzoate nonaprenyltransferase, encoded by KKK_RS26025.

Genes: KKK_RS03475, KKK_RS19870, 1081940.5.536.peg, KKK_RS28095, KKK_RS19770, KKK_RS19790, KKK_RS26025